Model Exported from COBRA Toolbox (emilpaulitz/PCM): MetaCyc:alpha-linolenate metabolites biosynthesis
Organism: an organism or community that the file does not name
6 reactions and 3 genes.

reaction | equation | compartment | EC | gene rule | PMID
LOX_h_EXP_1: 13-lipoperoxidase | O2, oxygen [chloroplast] + [FA0101] FA 18:3(9Z,12Z,15Z) [chloroplastMembrane] => [FA0200] FA 18:3;O2 [(9Z,11E,15Z)-(13S)-Hydroperoxyoctadeca-9,11,15-trienoate] [chloroplastMembrane] | several | 1.13.11.12 | ATBay_0_1G60530 | -
LOX_h_EXP_2: 13-lipoperoxidase | O2, oxygen [chloroplast] + [FA0101] FA 18:3(9Z,12Z,15Z) [chloroplastMembrane] => [FA0200] FA 18:3;O2 [(9Z,11E,15Z)-(13S)-Hydroperoxyoctadeca-9,11,15-trienoate] [chloroplastMembrane] | several | 1.13.11.12 | ATBay_0_1G65260 | -
LOX_h_EXP_3: 13-lipoperoxidase | O2, oxygen [chloroplast] + [FA0101] FA 18:3(9Z,12Z,15Z) [chloroplastMembrane] => [FA0200] FA 18:3;O2 [(9Z,11E,15Z)-(13S)-Hydroperoxyoctadeca-9,11,15-trienoate] [chloroplastMembrane] | several | 1.13.11.12 | ATBay_0_3G41460 | -
R07864_EXP_1: rxn07654 | O2, oxygen + (9Z,12Z,15Z)-Octadecatrienoic acid => 9(S)-HPOT | chloroplast | - | ATBay_0_1G60530 | -
R07864_EXP_2: rxn07654 | O2, oxygen + (9Z,12Z,15Z)-Octadecatrienoic acid => 9(S)-HPOT | chloroplast | - | ATBay_0_1G65260 | -
R07864_EXP_3: rxn07654 | O2, oxygen + (9Z,12Z,15Z)-Octadecatrienoic acid => 9(S)-HPOT | chloroplast | - | ATBay_0_3G41460 | -

Genes: ATBay_0_1G60530, ATBay_0_1G65260, ATBay_0_3G41460